Heme synthesis in Streptococcus pneumoniae GA41301
Subsystem of AGORA2 Streptococcus pneumoniae GA41301, a genome-scale metabolic model of Streptococcus pneumoniae GA41301, version 2.01. It holds 7 reactions and 2 genes.

reaction | equation | compartment | EC | gene rule | PMID
Ferrochelatase, Cytosol | Fe2+ + Protoporphyrin => 2 H+ + Protoheme | cytosol | - | SPAR68_RS08700 | -
glutamate-1-semialdehyde aminotransferase | L-Glutamate 1-semialdehyde <=> 5-Amino-4-oxopentanoate | cytosol | 5.4.3.8 | - | -
Porphobilinogen Synthase | 2 5-Amino-4-oxopentanoate => 2 H2O + H+ + Porphobilinogen | cytosol | 4.2.1.24 | - | -
Hydroxymethylbilane Synthase | H2O + 4 Porphobilinogen => Hydroxymethylbilane + 4 Ammonium | cytosol | 2.5.1.61, 4.3.1.8 | - | -
Uroporphyrinogen-Iii Synthase | Hydroxymethylbilane => H2O + Uroporphyrinogen III | cytosol | 4.2.1.75 | - | -
Uroporphyrinogen Decarboxylase (Uroporphyrinogen Iii) | 4 H+ + Uroporphyrinogen III => 4 CO2 + Coproporphyrinogen III | cytosol | 4.1.1.37 | - | -
Coproporphyrinogen Oxidase (O2 Required) | Coproporphyrinogen III + 2 H+ + O2 => 2 CO2 + 2 H2O + Protoporphyrinogen IX | cytosol | 1.3.3.3 | SPAR68_RS10335 | -